Tyrosine metabolism in an organism or community that the file does not name
Subsystem of Bdellovibrionota (hariszaf/metabolic_toy_model), a genome-scale metabolic model of an organism or community that the file does not name. It holds 3 reactions and 3 genes.
The model file names no subsystems; reactions are grouped by the subsystem or pathway that their identifiers have in BiGG, VMH, KEGG or MetaCyc, so a group may be only a fragment of its pathway.

1. rxn01203 (rxn01203_c0), EC 4.1.2.-
   2,4-Dihydroxyhept-2-enedioate -> Pyruvate + 4-Oxobutanoate  (cytosol)
   Genes: ENSB:B0xuq5QReobc3Be

2. Homogentisate:oxygen 1,2-oxidoreductase (decyclizing) (rxn01825_c0), EC 1.13.11.5
   O2 + Homogentisate -> H+ + 4-Maleylacetoacetate  (cytosol)
   Genes: ENSB:5oP6r4SCQid6rmr

3. 4-fumarylacetoacetate fumarylhydrolase (rxn00993_c0), EC 3.7.1.2
   H+ + Fumarate + Acetoacetate <-> H2O + Fumarylacetoacetate  (cytosol)
   Genes: ENSB:q6BOILRHotyB0qJ

Genes: ENSB:B0xuq5QReobc3Be, ENSB:5oP6r4SCQid6rmr, ENSB:q6BOILRHotyB0qJ